Cardiolipin Biosynthesis CL(18:0/22:5(4Z,7Z,10Z,13Z,16Z)/14:0/20:5(5Z,8Z,11Z,14Z,17Z)) (SMP0213325)

Organism: Homo sapiens
Category: Metabolite Pathway / Metabolic

Summary
Cardiolipin (CL) is an important component of the inner mitochondrial membrane where it constitutes about 20% of the total lipid composition. It is essential for the optimal function of numerous enzymes that are involved in mitochondrial energy metabolism (Wikipedia). Cardiolipin biosynthesis occurs mainly in the mitochondria, but there also exists an alternative synthesis route for CDP-diacylglycerol that takes place in the endoplasmic reticulum. This second route may supplement this pathway. All membrane-localized enzymes are coloured dark green in the image. First, dihydroxyacetone phosphate (or glycerone phosphate) from glycolysis is used by the cytosolic enzyme glycerol-3-phosphate dehydrogenase [NAD(+)] to synthesize sn-glycerol 3-phosphate. Second, the mitochondrial outer membrane enzyme glycerol-3-phosphate acyltransferase esterifies an acyl-group to the sn-1 position of sn-glycerol 3-phosphate to form 1-acyl-sn-glycerol 3-phosphate (lysophosphatidic acid or LPA). Third, the enzyme 1-acyl-sn-glycerol-3-phosphate acyltransferase converts LPA into phosphatidic acid (PA or 1,2-diacyl-sn-glycerol 3-phosphate) by esterifying an acyl-group to the sn-2 position of the glycerol backbone. PA is then transferred to the inner mitochondrial membrane to continue cardiolipin synthesis. Fourth, magnesium-dependent phosphatidate cytidylyltransferase catalyzes the conversion of PA into CDP-diacylglycerol. Fifth, CDP-diacylglycerol--glycerol-3-phosphate 3-phosphatidyltransferase synthesizes phosphatidylglycerophosphate (PGP). Sixth, phosphatidylglycerophosphatase and protein-tyrosine phosphatase dephosphorylates PGP to form phosphatidylglycerol (PG). Last, cardiolipin synthase catalyzes the synthesis of cardiolipin by transferring a phosphatidyl group from a second CDP-diacylglycerol to PG. It requires a divalent metal cation cofactor.

Reactions among these elements
1. Dihydroxyacetone phosphate + NADH => Glycerol 3-phosphate + NAD; enzyme: Glycerol-3-phosphate dehydrogenase [NAD(+)], cytoplasmic (GPD1)
2. LysoPA(18:0/0:0) + Osbondoyl-CoA => PA(18:0/22:5(4Z,7Z,10Z,13Z,16Z)) + Coenzyme A; enzyme: 1-Acyl-sn-glycerol-3-phosphate acyltransferase epsilon (AGPAT5)
3. Cytidine triphosphate + PA(18:0/22:5(4Z,7Z,10Z,13Z,16Z)) => Pyrophosphate + CDP-DG(18:0/22:5(4Z,7Z,10Z,13Z,16Z)); enzyme: Phosphatidate cytidylyltransferase 2 (CDS2)
4. CDP-DG(18:0/22:5(4Z,7Z,10Z,13Z,16Z)) + Glycerol 3-phosphate => PGP(18:0/22:5(4Z,7Z,10Z,13Z,16Z)) + Cytidine monophosphate; enzyme: CDP-diacylglycerol--glycerol-3-phosphate 3-phosphatidyltransferase, mitochondrial (PGS1)

Proteins
Glycerol-3-phosphate dehydrogenase [NAD(+)], cytoplasmic (GPD1, P21695); 1-Acyl-sn-glycerol-3-phosphate acyltransferase epsilon (AGPAT5, Q9NUQ2); Phosphatidate cytidylyltransferase 2 (CDS2, O95674); CDP-diacylglycerol--glycerol-3-phosphate 3-phosphatidyltransferase, mitochondrial (PGS1, Q32NB8); Phosphatidylglycerophosphatase and protein-tyrosine phosphatase 1 (PTPMT1, Q8WUK0); Cardiolipin synthase (CRLS1, Q9UJA2); Glycerol-3-phosphate acyltransferase

Genes in the diagram
GPAM

Metabolites
CDP-DG(14:0/20:5(5Z,8Z,11Z,14Z,17Z)); CDP-DG(18:0/22:5(4Z,7Z,10Z,13Z,16Z)); Coenzyme A; Cytidine monophosphate; Cytidine triphosphate; Dihydroxyacetone phosphate; Glycerol 3-phosphate; Heptadecanoyl-CoA; Hydrogen Ion; LysoPA(18:0/0:0); NAD; NADH; Osbondoyl-CoA; PA(18:0/22:5(4Z,7Z,10Z,13Z,16Z)); PG(16:0/16:0); PGP(18:0/22:5(4Z,7Z,10Z,13Z,16Z)); Phosphate; Pyrophosphate; Water

References
PMID 16678169, PMID 21173190, PMID 22409430, PMID 18238778, PMID 16460752, PMID 24549054, PMID 7772607, PMID 14702039, PMID 17974005